Metabolic pathways - Flavobacterium capsici (part 5 of 5)
KEGG pathway fcj01100
Organism: Flavobacterium capsici (Prokaryotes > Bacteria > Bacteroidota > Flavobacterium)
Derived from the reference map by orthology, which does not show that the pathway is active here.
Only part of this genome's gene assignments is listed here.

[Further reactions]
meso-2,6-Diaminoheptanedioate <=> UDP-N-acetylmuramoyl-L-alanyl-gamma-D-glutamyl-meso-2,6-diaminopimelate. ATP + UDP-N-acetylmuramoyl-L-alanyl-D-glutamate + meso-2,6-Diaminoheptanedioate <=> ADP + Orthophosphate + UDP-N-acetylmuramoyl-L-alanyl-gamma-D-glutamyl-meso-2,6-diaminopimelate (R02788, EC 6.3.2.13). Catalysed by UDP-N-acetylmuramoyl-L-alanyl-D-glutamate--2,6-diaminopimelate ligase: RN605_07715.
UDP-N-acetylmuramoyl-L-alanyl-gamma-D-glutamyl-meso-2,6-diaminopimelate <=> UDP-N-acetylmuramoyl-L-alanyl-D-glutamyl-6-carboxy-L-lysyl-D-alanyl-D-alanine. ATP + UDP-N-acetylmuramoyl-L-alanyl-gamma-D-glutamyl-meso-2,6-diaminopimelate + D-Alanyl-D-alanine <=> ADP + Orthophosphate + UDP-N-acetylmuramoyl-L-alanyl-D-glutamyl-6-carboxy-L-lysyl-D-alanyl-D-alanine (R04617, EC 6.3.2.10). Catalysed by Alr-MurF fusion protein: RN605_09065; UDP-N-acetylmuramoyl-tripeptide--D-alanyl-D-alanine ligase: murF (RN605_12330).
UDP-N-acetylmuramoyl-L-alanyl-D-glutamyl-6-carboxy-L-lysyl-D-alanyl-D-alanine <=> Undecaprenyl-diphospho-N-acetylmuramoyl-L-alanyl-D-glutamyl-meso-2,6-diaminopimeloyl-D-alanyl-D-alanine. UDP-N-acetylmuramoyl-L-alanyl-D-glutamyl-6-carboxy-L-lysyl-D-alanyl-D-alanine + di-trans,poly-cis-Undecaprenyl phosphate <=> UMP + Undecaprenyl-diphospho-N-acetylmuramoyl-L-alanyl-D-glutamyl-meso-2,6-diaminopimeloyl-D-alanyl-D-alanine (R05630, EC 2.7.8.13). Catalysed by phospho-N-acetylmuramoyl-pentapeptide-transferase: mraY (RN605_07710).
Undecaprenyl-diphospho-N-acetylmuramoyl-L-alanyl-D-glutamyl-meso-2,6-diaminopimeloyl-D-alanyl-D-alanine <=> Undecaprenyl-diphospho-N-acetylmuramoyl-(N-acetylglucosamine)-L-alanyl-D-glutamyl-meso-2,6-diaminopimeloyl-D-alanyl-D-alanine. Undecaprenyl-diphospho-N-acetylmuramoyl-L-alanyl-D-glutamyl-meso-2,6-diaminopimeloyl-D-alanyl-D-alanine + UDP-N-acetyl-alpha-D-glucosamine <=> Undecaprenyl-diphospho-N-acetylmuramoyl-(N-acetylglucosamine)-L-alanyl-D-glutamyl-meso-2,6-diaminopimeloyl-D-alanyl-D-alanine + UDP (R05032, EC 2.4.1.227). Catalysed by UDP-N-acetylglucosamine--N-acetylmuramyl-(pentapeptide) pyrophosphoryl-undecaprenol N-acetylglucosamine transferase: murG (RN605_07695).
Sucrose <=> D-Glucose + D-Fructose. Sucrose + H2O <=> D-Fructose + D-Glucose (R00801, EC 3.2.1.20). Catalysed by alpha-glucosidase: RN605_04925.
Cellobiose <=> D-Glucose. Cellobiose + H2O <=> 2 D-Glucose (R00306, EC 3.2.1.21). Catalysed by beta-glucosidase: bglX.
Cellodextrin <=> Cellobiose. Cellodextrin + (n-2) H2O <=> (n-2) D-Glucose + Cellobiose (R02887, EC 3.2.1.21). Catalysed by beta-glucosidase: bglX.
beta-D-Glucoside <=> D-Glucose. beta-D-Glucoside + H2O <=> D-Glucose + ROH (R03527, EC 3.2.1.21). Catalysed by beta-glucosidase: bglX.
D-Glucuronolactone <=> D-Glucarate. D-Glucuronolactone + NAD+ + 2 H2O <=> D-Glucarate + NADH + H+ (R02957, EC 1.2.1.3). Catalysed by aldehyde dehydrogenase (NAD+): RN605_04600, RN605_11775.
Indole-3-acetaldehyde <=> Indole-3-acetate. Indole-3-acetaldehyde + NAD+ + H2O <=> Indole-3-acetate + NADH + H+ (R02678, EC 1.2.1.3). Catalysed by aldehyde dehydrogenase (NAD+): RN605_04600, RN605_11775.
3-Indoleacetonitrile <=> Indole-3-acetate. 3-Indoleacetonitrile + 2 H2O <=> Indole-3-acetate + Ammonia (R03093, EC 3.5.5.1). Catalysed by nitrilase: RN605_01215.
4-Hydroxybenzoyl-CoA <=> 4-Hydroxybenzoate. 4-Hydroxybenzoyl-CoA + H2O <=> 4-Hydroxybenzoate + CoA (R01301, EC 3.1.2.23). Catalysed by 4-hydroxybenzoyl-CoA thioesterase: RN605_01220, RN605_09920.
L-Formylkynurenine <=> Formylanthranilate. L-Formylkynurenine + H2O <=> Formylanthranilate + L-Alanine (R03936, EC 3.7.1.3). Catalysed by kynureninase: kynU.
Anthranilate <=> L-Kynurenine. L-Kynurenine + H2O <=> Anthranilate + L-Alanine (R00987, EC 3.7.1.3). Catalysed by kynureninase: kynU.
3-Hydroxyanthranilate <=> Cinnavalininate. 2 3-Hydroxyanthranilate + 4 Oxygen <=> Cinnavalininate + 2 Superoxide + 2 Hydrogen peroxide + 2 H+ (R02670, EC 1.11.1.21). Catalysed by catalase-peroxidase: katG.
Nicotinate D-ribonucleotide <=> Nicotinate D-ribonucleoside. Nicotinate D-ribonucleotide + H2O <=> Nicotinate D-ribonucleoside + Orthophosphate (R03346, EC 3.1.3.5). Catalysed by 5'-nucleotidase: RN605_03165; 5'/3'-nucleotidase: surE.
Nicotinate D-ribonucleoside <=> Nicotinate. Nicotinate D-ribonucleoside + Orthophosphate <=> Nicotinate + alpha-D-Ribose 1-phosphate + H+ (R02295, EC 2.4.2.1). Catalysed by purine-nucleoside phosphorylase: RN605_04485.
NAD+ <=> NADP+. ATP + NAD+ <=> ADP + NADP+ (R00104, EC 2.7.1.23). Catalysed by NAD+ kinase: RN605_08375.
NAD+ <=> Nicotinamide. NAD+ + Histone N6-acetyl-L-lysine + H2O <=> Nicotinamide + Histone-L-lysine + O-Acetyl-ADP-ribose + H+ (R10633, EC 2.3.1.286). Catalysed by NAD-dependent protein deacetylase/lipoamidase: RN605_03255.
NAD+ <=> Nicotinamide. NAD+ + Protein N6-acetyl-L-lysine + H2O <=> Nicotinamide + Protein lysine + O-Acetyl-ADP-ribose + H+ (R10634, EC 2.3.1.286). Catalysed by NAD-dependent protein deacetylase/lipoamidase: RN605_03255.
dGDP <=> dGTP. dGTP + Pyruvate <=> dGDP + Phosphoenolpyruvate (R01858, EC 2.7.1.40). Catalysed by pyruvate kinase: pyk.
dGDP <=> dGMP. ATP + dGMP <=> ADP + dGDP (R02090, EC 2.7.4.8). Catalysed by guanylate kinase: gmk.
dCDP <=> dCMP. ATP + dCMP <=> ADP + dCDP (R01665, EC 2.7.4.25). Catalysed by CMP/dCMP kinase: cmk.
4-Methyl-2-oxopentanoate <=> L-Leucine. L-Leucine + H2O + NAD+ <=> 4-Methyl-2-oxopentanoate + Ammonia + NADH + H+ (R01088, EC 1.4.1.9). Catalysed by leucine dehydrogenase: RN605_00760.
Links Enzyme N6-(lipoyl)lysine + 4-Methyl-2-oxopentanoate and [Dihydrolipoyllysine-residue (2-methylpropanoyl)transferase] S-(3-methylbutanoyl)dihydrolipoyllysine. 4-Methyl-2-oxopentanoate + Enzyme N6-(lipoyl)lysine <=> [Dihydrolipoyllysine-residue (2-methylpropanoyl)transferase] S-(3-methylbutanoyl)dihydrolipoyllysine + CO2 (R01702, EC 1.2.4.4). Catalysed by 2-oxoisovalerate dehydrogenase E1 component: RN605_01185, RN605_07180.
L-Alanine <=> Pyruvate. L-Alanine + NAD+ + H2O <=> Pyruvate + Ammonia + NADH + H+ (R00396, EC 1.4.1.1). Catalysed by alanine dehydrogenase: RN605_05335, ald (RN605_11335).
L-Alanine <=> D-Alanine (R00401, EC 5.1.1.1). Catalysed by Alr-MurF fusion protein: RN605_09065.
Pyridoxal phosphate <=> Pyridoxamine phosphate. Pyridoxamine phosphate + H2O + Oxygen <=> Pyridoxal phosphate + Ammonia + Hydrogen peroxide (R00277, EC 1.4.3.5). Catalysed by pyridoxamine 5'-phosphate oxidase: pdxH.
Thymidine <=> dTMP. ATP + Thymidine <=> ADP + dTMP (R01567, EC 2.7.1.21). Catalysed by thymidine kinase: RN605_09060.
Thymidine <=> dTMP. dTMP + H2O <=> Thymidine + Orthophosphate (R01569, EC 3.1.3.5). Catalysed by 5'-nucleotidase: RN605_03165; 5'/3'-nucleotidase: surE.
7,8-Diaminononanoate <=> 8-Amino-7-(carboxyamino)nonanoate. 7,8-Diaminononanoate + CO2 <=> 8-Amino-7-(carboxyamino)nonanoate (R12933, EC 6.3.3.3). Catalysed by dethiobiotin synthetase: bioD.
3-Hydroxypimeloyl-CoA <=> 3-Oxopimeloyl-CoA. 3-Hydroxypimeloyl-CoA + NAD+ <=> 3-Oxopimeloyl-CoA + NADH + H+ (R05305, EC 1.1.1.35). Catalysed by 3-hydroxyacyl-CoA dehydrogenase: RN605_01630.
3-Oxopimeloyl-CoA <=> Glutaryl-CoA. 3-Oxopimeloyl-CoA + CoA <=> Glutaryl-CoA + Acetyl-CoA (R05586, EC 2.3.1.16). Catalysed by acetyl-CoA acyltransferase: RN605_01625.
Biotin <=> Biotinyl-5'-AMP. ATP + Biotin <=> Diphosphate + Biotinyl-5'-AMP (R01074, EC 6.3.4.15). Catalysed by BirA family transcriptional regulator, biotin operon repressor / biotin---[acetyl-CoA-carboxylase] ligase: RN605_05250.
Biotinyl-5'-AMP <=> Holo-[carboxylase]. Biotinyl-5'-AMP + Apo-[carboxylase] <=> AMP + Holo-[carboxylase] (R05145, EC 6.3.4.15). Catalysed by BirA family transcriptional regulator, biotin operon repressor / biotin---[acetyl-CoA-carboxylase] ligase: RN605_05250.
HCO3- <=> CO2. HCO3- + H+ <=> CO2 + H2O (R10092, EC 4.2.1.1). Catalysed by carbonic anhydrase: RN605_01585, can (RN605_01590), RN605_03915.
ADP-glucose <=> alpha-Maltose 1-phosphate. ADP-glucose + D-Glucose 1-phosphate <=> ADP + alpha-Maltose 1-phosphate (R11530, EC 2.4.1.342). Catalysed by alpha-maltose-1-phosphate synthase: glgA (RN605_00740).
alpha-Maltose 1-phosphate <=> Amylose. alpha-Maltose 1-phosphate + Amylose(n) <=> Orthophosphate + Amylose(n+2) (R09994, EC 2.4.99.16). Catalysed by starch synthase (maltosyl-transferring): RN605_04940.
Starch <=> alpha-D-Glucose. Starch + H2O <=> D-Glucose + Starch (R01790, EC 3.2.1.3). Catalysed by glucan 1,4-alpha-glucosidase: RN605_01810.
Starch <=> Dextrin. Starch <=> Dextrin + Maltose (R02112, EC 3.2.1.1). Catalysed by alpha-amylase: RN605_11705.
Maltodextrin <=> Maltose. Maltodextrin + H2O <=> Maltose (R11262, EC 3.2.1.1). Catalysed by alpha-amylase: RN605_11705.
Maltose <=> D-Glucose. Maltose + H2O <=> 2 D-Glucose (R00028, EC 3.2.1.20). Catalysed by alpha-glucosidase: RN605_04925.
Maltose <=> D-Glucose. Maltose + Orthophosphate <=> D-Glucose + beta-D-Glucose 1-phosphate (R01555, EC 2.4.1.8). Catalysed by maltose phosphorylase: RN605_11720.
4a-Hydroxytetrahydrobiopterin <=> Dihydrobiopterin. 4a-Hydroxytetrahydrobiopterin <=> Dihydrobiopterin + H2O (R04734, EC 4.2.1.96). Catalysed by 4a-hydroxytetrahydrobiopterin dehydratase: RN605_07470.
Tetrahydrobiopterin <=> 7,8-Dihydrobiopterin. Tetrahydrobiopterin + NADP+ <=> 7,8-Dihydrobiopterin + NADPH + H+ (R11765, EC 1.5.1.3). Catalysed by dihydrofolate reductase: RN605_11960.
Naringenin <=> Naringenin 7-O-beta-D-glucoside. Naringenin 7-O-beta-D-glucoside + H2O <=> Naringenin + beta-D-Glucose (R13081, EC 3.2.1.21). Catalysed by beta-glucosidase: bglX.
(S)-4-Hydroxymandelonitrile <=> Dhurrin. Dhurrin + H2O <=> (S)-4-Hydroxymandelonitrile + beta-D-Glucose (R10035, EC 3.2.1.21). Catalysed by beta-glucosidase: bglX.
N-Acylsphingosine <=> Glucosylceramide. Glucosylceramide + H2O <=> D-Glucose + N-Acylsphingosine (R01498, EC 3.2.1.45). Catalysed by glucosylceramidase: RN605_01945, RN605_01950.
Propanoate <=> Propanoyl-CoA. ATP + Propanoate + CoA <=> AMP + Diphosphate + Propanoyl-CoA (R00925, EC 6.2.1.1). Catalysed by acetyl-CoA synthetase: acs.
D-Tagatose 6-phosphate <=> D-Tagatose 1,6-bisphosphate. D-Tagatose 6-phosphate + ATP <=> D-Tagatose 1,6-bisphosphate + ADP (R03236, EC 2.7.1.11). Catalysed by 6-phosphofructokinase 1: pfkA.
D-Tagatose 6-phosphate <=> D-Tagatose 1,6-bisphosphate. CTP + D-Tagatose 6-phosphate <=> CDP + D-Tagatose 1,6-bisphosphate (R03237, EC 2.7.1.11). Catalysed by 6-phosphofructokinase 1: pfkA.
D-Tagatose 6-phosphate <=> D-Tagatose 1,6-bisphosphate. UTP + D-Tagatose 6-phosphate <=> UDP + D-Tagatose 1,6-bisphosphate (R03238, EC 2.7.1.11). Catalysed by 6-phosphofructokinase 1: pfkA.
D-Tagatose 6-phosphate <=> D-Tagatose 1,6-bisphosphate. ITP + D-Tagatose 6-phosphate <=> IDP + D-Tagatose 1,6-bisphosphate (R03239, EC 2.7.1.11). Catalysed by 6-phosphofructokinase 1: pfkA.
4-Aminobutyraldehyde <=> 4-Aminobutanoate. 4-Aminobutyraldehyde + NADP+ + H2O <=> 4-Aminobutanoate + NADPH + H+ (R01986, EC 1.2.1.3). Catalysed by aldehyde dehydrogenase (NAD+): RN605_04600, RN605_11775.
4-Aminobutyraldehyde <=> 4-Aminobutanoate. 4-Aminobutyraldehyde + NAD+ + H2O <=> 4-Aminobutanoate + NADH + H+ (R02549, EC 1.2.1.3). Catalysed by aldehyde dehydrogenase (NAD+): RN605_04600, RN605_11775.
Putrescine <=> N-Acetylputrescine. Acetyl-CoA + Putrescine <=> CoA + N-Acetylputrescine (R01154, EC 2.3.1.57). Catalysed by diamine N-acetyltransferase: RN605_06905.
L-Glutamate 5-semialdehyde <=> L-Glutamate. L-Glutamate 5-semialdehyde + NAD+ + H2O <=> L-Glutamate + NADH + H+ (R00245, EC 1.2.1.88). Catalysed by 1-pyrroline-5-carboxylate dehydrogenase: pruA.
3'-Phosphoadenylyl sulfate <=> Adenylyl sulfate. 3'-Phosphoadenylyl sulfate + H2O <=> Adenylyl sulfate + Orthophosphate (R00508, EC 3.1.3.7). Catalysed by bifunctional oligoribonuclease and PAP phosphatase NrnA: RN605_05085.
sn-Glycerol 3-phosphate <=> Glycerone phosphate. sn-Glycerol 3-phosphate + NAD+ <=> Glycerone phosphate + NADH + H+ (R00842, EC 1.1.1.94). Catalysed by glycerol-3-phosphate dehydrogenase (NAD(P)+): RN605_09885.
sn-Glycerol 3-phosphate <=> Glycerone phosphate. sn-Glycerol 3-phosphate + NADP+ <=> Glycerone phosphate + NADPH + H+ (R00844, EC 1.1.1.94). Catalysed by glycerol-3-phosphate dehydrogenase (NAD(P)+): RN605_09885.
1,2-Diacyl-sn-glycerol <=> Phosphatidate. ATP + 1,2-Diacyl-sn-glycerol <=> ADP + Phosphatidate (R02240, EC 2.7.1.107). Catalysed by diacylglycerol kinase (ATP): RN605_03940.
N-Acetyl-D-glucosamine 6-phosphate <=> N-Acetylmuramic acid 6-phosphate. (R)-Lactate + N-Acetyl-D-glucosamine 6-phosphate <=> N-Acetylmuramic acid 6-phosphate + H2O (R08555, EC 4.2.1.126). Catalysed by N-acetylmuramic acid 6-phosphate etherase: murQ (RN605_02175).
Pectate <=> 4-(4-Deoxy-alpha-D-gluc-4-enuronosyl)-D-galacturonate. Pectate <=> 4-(4-Deoxy-alpha-D-gluc-4-enuronosyl)-D-galacturonate + Pectate (R02361, EC 4.2.2.2). Catalysed by pectate lyase: RN605_00165.
5-Dehydro-4-deoxy-D-glucuronate <=> (4S)-4,6-Dihydroxy-2,5-dioxohexanoate (R04383, EC 5.3.1.17). Catalysed by 4-deoxy-L-threo-5-hexosulose-uronate ketol-isomerase: kduI (RN605_00180).
4-Deoxy-L-threo-hex-4-enopyranuronate <=> 5-Dehydro-4-deoxy-D-glucuronate (R13196, EC 4.2.99.25). Catalysed by unsaturated pyranuronate lyase: RN605_00195.
D-Glucose 6-phosphate <=> D-Fructose 6-phosphate (R00771, EC 5.3.1.9). Catalysed by glucose-6-phosphate isomerase: pgi.
Glutathione <=> Cys-Gly. Glutathione + H2O <=> Cys-Gly + L-Glutamate (R00494, EC 3.4.19.13). Catalysed by gamma-glutamyltranspeptidase / glutathione hydrolase: ggt (RN605_00920).
Cys-Gly <=> Glycine + L-Cysteine. Cys-Gly + H2O <=> L-Cysteine + Glycine (R00899, EC 3.4.11.1, 3.4.11.2, 3.4.13.-). Catalysed by leucyl aminopeptidase: RN605_02380; aminopeptidase N: RN605_04860; dipeptidase D: RN605_03445.
Glutathione <=> (5-L-Glutamyl)-L-amino acid. Glutathione + L-Amino acid <=> Cys-Gly + (5-L-Glutamyl)-L-amino acid (R01262, EC 2.3.2.2). Catalysed by gamma-glutamyltranspeptidase / glutathione hydrolase: ggt.
R-S-Glutathione <=> R-S-Cysteinylglycine. R-S-Glutathione + H2O <=> R-S-Cysteinylglycine + L-Glutamate (R03916, EC 2.3.2.2). Catalysed by gamma-glutamyltranspeptidase / glutathione hydrolase: ggt.
R-S-Cysteinylglycine <=> S-Substituted L-cysteine. R-S-Cysteinylglycine + H2O <=> S-Substituted L-cysteine + Glycine (R04951, EC 3.4.11.1, 3.4.11.2, 3.4.13.-). Catalysed by leucyl aminopeptidase: RN605_02380; aminopeptidase N: RN605_04860; dipeptidase D: RN605_03445.
Glutathione disulfide <=> Glutathione. Hydrogen peroxide + 2 Glutathione <=> Glutathione disulfide + 2 H2O (R00274, EC 1.11.1.9). Catalysed by glutathione peroxidase: RN605_02615.
Peptide <=> L-Proline. Peptide + H2O <=> L-Proline + Peptide (R00135, EC 3.4.11.5). Catalysed by proline iminopeptidase: RN605_01650.
4-Hydroxy-2-oxoglutarate <=> Glyoxylate. 4-Hydroxy-2-oxoglutarate <=> Pyruvate + Glyoxylate (R00470, EC 4.1.3.42). Catalysed by 2-dehydro-3-deoxyphosphogluconate aldolase / (4S)-4-hydroxy-2-oxoglutarate aldolase: RN605_00215.
L-Asparagine <=> L-Aspartate. L-Asparagine + H2O <=> L-Aspartate + Ammonia (R00485, EC 3.5.1.1). Catalysed by L-asparaginase: RN605_11240; L-asparaginase / beta-aspartyl-peptidase: RN605_05065.
Nitrile <=> Ammonia. Nitrile + 2 H2O <=> Carboxylate + Ammonia (R00540, EC 3.5.5.1). Catalysed by nitrilase: RN605_01215.
L-Asparagine <=> L-Aspartate. ATP + L-Aspartate + L-Glutamine + H2O <=> AMP + Diphosphate + L-Asparagine + L-Glutamate (R00578, EC 6.3.5.4). Catalysed by asparagine synthase (glutamine-hydrolysing): asnB (RN605_05365), asnB (RN605_05955), asnB (RN605_13315).
ITP <=> IMP. ITP + H2O <=> IMP + Diphosphate (R00720, EC 3.6.1.66). Catalysed by XTP/dITP diphosphohydrolase: RN605_03305.
ITP <=> IDP. ATP + IDP <=> ADP + ITP (R00722, EC 2.7.4.6). Catalysed by nucleoside-diphosphate kinase: RN605_03505.
Ethanol <=> Acetaldehyde. Ethanol + NADP+ <=> Acetaldehyde + NADPH + H+ (R00746, EC 1.1.1.2). Catalysed by alcohol dehydrogenase (NADP+): RN605_00880.
Dolichyl phosphate D-mannose <=> GDP-mannose + Dolichyl phosphate. GDP-mannose + Dolichyl phosphate <=> GDP + Dolichyl phosphate D-mannose (R01009, EC 2.4.1.83). Catalysed by dolichol-phosphate mannosyltransferase: RN605_11385.
O-Acetyl-L-homoserine <=> L-Homocysteine. O-Acetyl-L-homoserine + Hydrogen sulfide <=> L-Homocysteine + Acetate (R01287, EC 2.5.1.49). Catalysed by O-acetylhomoserine (thiol)-lyase: RN605_12055.
2-Oxosuccinamate <=> Oxaloacetate. 2-Oxosuccinamate + H2O <=> Oxaloacetate + Ammonia (R00348, EC 3.5.1.3). Catalysed by omega-amidase: RN605_09635.
Cob(I)alamin <=> Cobamide coenzyme. ATP + Cob(I)alamin <=> Triphosphate + Cobamide coenzyme (R01492, EC 2.5.1.17). Catalysed by cob(I)alamin adenosyltransferase: RN605_06395.
Deoxycytidine <=> dCMP. dCMP + H2O <=> Deoxycytidine + Orthophosphate (R01664, EC 3.1.3.5). Catalysed by 5'-nucleotidase: RN605_03165; 5'/3'-nucleotidase: surE.
Deoxycytidine <=> dCMP. ATP + Deoxycytidine <=> ADP + dCMP (R01666, EC 2.7.1.74). Catalysed by deoxyadenosine/deoxycytidine kinase: RN605_12030.
Pyridoxal <=> Pyridoxamine. Pyridoxamine + H2O + Oxygen <=> Pyridoxal + Ammonia + Hydrogen peroxide (R01710, EC 1.4.3.5). Catalysed by pyridoxamine 5'-phosphate oxidase: pdxH.
Pyridoxal <=> Pyridoxine. Pyridoxine + Oxygen <=> Pyridoxal + Hydrogen peroxide (R01711, EC 1.4.3.5). Catalysed by pyridoxamine 5'-phosphate oxidase: pdxH.
O-Acetyl-L-homoserine <=> L-Homocysteine. O-Acetyl-L-homoserine + Thiosulfate + Thioredoxin + H+ <=> L-Homocysteine + Sulfite + Thioredoxin disulfide + Acetate (R02026). Catalysed by O-acetylhomoserine (thiol)-lyase: RN605_12055.
Imidazole-4-acetaldehyde <=> Imidazole-4-acetate. Imidazole-4-acetaldehyde + NAD+ + H2O <=> Imidazole-4-acetate + NADH + H+ (R04065, EC 1.2.1.3). Catalysed by aldehyde dehydrogenase (NAD+): RN605_04600, RN605_11775.
Nicotinamide-beta-riboside <=> Nicotinamide. Nicotinamide-beta-riboside + Orthophosphate <=> Nicotinamide + alpha-D-Ribose 1-phosphate (R02294, EC 2.4.2.1). Catalysed by purine-nucleoside phosphorylase: RN605_04485.
Nicotinamide-beta-riboside <=> Nicotinamide D-ribonucleotide. Nicotinamide D-ribonucleotide + H2O <=> Nicotinamide-beta-riboside + Orthophosphate (R02323, EC 3.1.3.5). Catalysed by 5'-nucleotidase: RN605_03165; 5'/3'-nucleotidase: surE.
Nicotinamide D-ribonucleotide <=> NAD+. ATP + Nicotinamide D-ribonucleotide <=> Diphosphate + NAD+ (R00137, EC 2.7.7.18). Catalysed by nicotinate-nucleotide adenylyltransferase: nadD.
Deoxycytidine <=> Deoxyuridine. Deoxycytidine + H2O <=> Deoxyuridine + Ammonia (R02485, EC 3.5.4.5). Catalysed by cytidine deaminase: cdd.
Deoxyuridine <=> dUMP. ATP + Deoxyuridine <=> ADP + dUMP (R02099, EC 2.7.1.21). Catalysed by thymidine kinase: RN605_09060.
Deoxyuridine <=> dUMP. dUMP + H2O <=> Deoxyuridine + Orthophosphate (R02102, EC 3.1.3.5). Catalysed by 5'-nucleotidase: RN605_03165; 5'/3'-nucleotidase: surE.
Deoxyuridine <=> Uracil. Deoxyuridine + Orthophosphate <=> Uracil + 2-Deoxy-D-ribose 1-phosphate (R02484, EC 2.4.2.3, 2.4.2.1). Catalysed by uridine phosphorylase: RN605_01165; purine-nucleoside phosphorylase: RN605_04485.
beta-D-Fructose 6-phosphate <=> alpha-D-Glucose 6-phosphate. alpha-D-Glucose 6-phosphate <=> beta-D-Fructose 6-phosphate (R02740, EC 5.3.1.9). Catalysed by glucose-6-phosphate isomerase: pgi.
2-Deoxy-D-ribose 5-phosphate <=> D-Glyceraldehyde 3-phosphate. 2-Deoxy-D-ribose 5-phosphate <=> D-Glyceraldehyde 3-phosphate + Acetaldehyde (R01066, EC 4.1.2.4). Catalysed by deoxyribose-phosphate aldolase: deoC (RN605_11770).
3-Oxoacyl-[acyl-carrier protein] <=> (3R)-3-Hydroxyacyl-[acyl-carrier protein]. (3R)-3-Hydroxyacyl-[acyl-carrier protein] + NADP+ <=> 3-Oxoacyl-[acyl-carrier protein] + NADPH + H+ (R02767, EC 1.1.1.100). Catalysed by 3-oxoacyl-[acyl-carrier protein] reductase: fabG.
(3R)-3-Hydroxyacyl-[acyl-carrier protein] <=> trans-2,3-Dehydroacyl-[acyl-carrier protein]. (3R)-3-Hydroxyacyl-[acyl-carrier protein] <=> trans-2,3-Dehydroacyl-[acyl-carrier protein] + H2O (R10208, EC 4.2.1.59). Catalysed by UDP-3-O-[3-hydroxymyristoyl] N-acetylglucosamine deacetylase / 3-hydroxyacyl-[acyl-carrier-protein] dehydratase: RN605_02585.
UDP-N-acetylmuramoyl-L-alanine <=> UDP-N-acetylmuramoyl-L-alanyl-D-glutamate. ATP + UDP-N-acetylmuramoyl-L-alanine + D-Glutamate <=> ADP + Orthophosphate + UDP-N-acetylmuramoyl-L-alanyl-D-glutamate (R02783, EC 6.3.2.9). Catalysed by UDP-N-acetylmuramoylalanine--D-glutamate ligase: murD (RN605_07705).
UDP-N-acetylmuramoyl-L-alanyl-gamma-D-glutamyl-L-lysine <=> UDPMurNAc(oyl-L-Ala-D-gamma-Glu-L-Lys-D-Ala-D-Ala). ATP + UDP-N-acetylmuramoyl-L-alanyl-gamma-D-glutamyl-L-lysine + D-Alanyl-D-alanine <=> ADP + Orthophosphate + UDPMurNAc(oyl-L-Ala-D-gamma-Glu-L-Lys-D-Ala-D-Ala) (R04573, EC 6.3.2.10). Catalysed by Alr-MurF fusion protein: RN605_09065; UDP-N-acetylmuramoyl-tripeptide--D-alanyl-D-alanine ligase: murF.
UDPMurNAc(oyl-L-Ala-D-gamma-Glu-L-Lys-D-Ala-D-Ala) <=> MurAc(oyl-L-Ala-D-gamma-Glu-L-Lys-D-Ala-D-Ala)-diphospho-undecaprenol. UDPMurNAc(oyl-L-Ala-D-gamma-Glu-L-Lys-D-Ala-D-Ala) + di-trans,poly-cis-Undecaprenyl phosphate <=> UMP + MurAc(oyl-L-Ala-D-gamma-Glu-L-Lys-D-Ala-D-Ala)-diphospho-undecaprenol (R05629, EC 2.7.8.13). Catalysed by phospho-N-acetylmuramoyl-pentapeptide-transferase: mraY.
MurAc(oyl-L-Ala-D-gamma-Glu-L-Lys-D-Ala-D-Ala)-diphospho-undecaprenol <=> Undecaprenyl-diphospho-N-acetylmuramoyl-(N-acetylglucosamine)-L-alanyl-gamma-D-glutamyl-L-lysyl-D-alanyl-D-alanine. MurAc(oyl-L-Ala-D-gamma-Glu-L-Lys-D-Ala-D-Ala)-diphospho-undecaprenol + UDP-N-acetyl-alpha-D-glucosamine <=> Undecaprenyl-diphospho-N-acetylmuramoyl-(N-acetylglucosamine)-L-alanyl-gamma-D-glutamyl-L-lysyl-D-alanyl-D-alanine + UDP (R05662, EC 2.4.1.227). Catalysed by UDP-N-acetylglucosamine--N-acetylmuramyl-(pentapeptide) pyrophosphoryl-undecaprenol N-acetylglucosamine transferase: murG.
XTP <=> Xanthosine 5'-phosphate. XTP + H2O <=> Xanthosine 5'-phosphate + Diphosphate (R02720, EC 3.6.1.66). Catalysed by XTP/dITP diphosphohydrolase: RN605_03305.
Pantetheine <=> Pantetheine 4'-phosphate. ATP + Pantetheine <=> ADP + Pantetheine 4'-phosphate (R02971, EC 2.7.1.33). Catalysed by type III pantothenate kinase: RN605_11790.
UDP-N-acetylmuramoyl-L-alanine <=> UDP-N-acetylmuramate. ATP + UDP-N-acetylmuramate + L-Alanine <=> ADP + Orthophosphate + UDP-N-acetylmuramoyl-L-alanine (R03193, EC 6.3.2.8). Catalysed by UDP-N-acetylmuramate--alanine ligase: murC (RN605_07690).
4-Trimethylammoniobutanal <=> 4-Trimethylammoniobutanoate. 4-Trimethylammoniobutanal + NAD+ + H2O <=> 4-Trimethylammoniobutanoate + NADH + H+ (R03283, EC 1.2.1.3). Catalysed by aldehyde dehydrogenase (NAD+): RN605_04600, RN605_11775.
3'-AMP <=> Adenosine. 3'-AMP + H2O <=> Adenosine + Orthophosphate (R01562, EC 3.1.3.6). Catalysed by 5'/3'-nucleotidase: surE.
3'-UMP <=> Uridine. 3'-UMP + H2O <=> Uridine + Orthophosphate (R01877, EC 3.1.3.6). Catalysed by 5'/3'-nucleotidase: surE.
Carbamate <=> Carbamoyl phosphate. ATP + Carbamate <=> ADP + Carbamoyl phosphate (R01395, EC 6.3.5.5). Catalysed by carbamoyl-phosphate synthase large subunit: carB; carbamoyl-phosphate synthase small subunit: carA.
D-Allose 6-phosphate <=> D-Allulose 6-phosphate (R09030, EC 5.3.1.6). Catalysed by ribose 5-phosphate isomerase B: rpiB.
L-Selenocysteine <=> L-Alanine + Hydrogen selenide. L-Selenocysteine + Reduced acceptor <=> Hydrogen selenide + L-Alanine + Acceptor (R03599, EC 4.4.1.16). Catalysed by cysteine desulfurase / selenocysteine lyase: RN605_09960.
Glutaminyl-tRNA <=> L-Glutamine. ATP + L-Glutamine + tRNA(Gln) <=> AMP + Diphosphate + Glutaminyl-tRNA (R03652, EC 6.1.1.18). Catalysed by glutaminyl-tRNA synthetase: RN605_10100.
3'-CMP <=> Cytidine. 3'-CMP + H2O <=> Cytidine + Orthophosphate (R02370, EC 3.1.3.6). Catalysed by 5'/3'-nucleotidase: surE.
5-Hydroxyindoleacetaldehyde <=> 5-Hydroxyindoleacetate. 5-Hydroxyindoleacetaldehyde + NAD+ + H2O <=> 5-Hydroxyindoleacetate + H+ + NADH (R04903, EC 1.2.1.3). Catalysed by aldehyde dehydrogenase (NAD+): RN605_04600, RN605_11775.
Selenohomocysteine <=> L-Selenomethionine. Selenohomocysteine + 5-Methyltetrahydropteroyltri-L-glutamate <=> L-Selenomethionine + Tetrahydropteroyltri-L-glutamate (R09365, EC 2.1.1.13). Catalysed by 5-methyltetrahydrofolate--homocysteine methyltransferase: metH.
L-Selenomethionine <=> Methaneselenol. L-Selenomethionine + H2O <=> Methaneselenol + Ammonia + 2-Oxobutanoate (R04770, EC 4.4.1.11). Catalysed by methionine-gamma-lyase: RN605_03900.
L-Selenomethionine <=> Selenomethionyl-tRNA(Met). ATP + L-Selenomethionine + tRNA(Met) <=> AMP + Diphosphate + Selenomethionyl-tRNA(Met) (R04773, EC 6.1.1.10). Catalysed by methionyl-tRNA synthetase: metG (RN605_10715).
Guanosine 3'-phosphate <=> Guanosine. Guanosine 3'-phosphate + H2O <=> Guanosine + Orthophosphate (R02148, EC 3.1.3.6). Catalysed by 5'/3'-nucleotidase: surE.
trans-3-Chloroacrylic acid <=> trans-3-Chloroallyl aldehyde. trans-3-Chloroallyl aldehyde + H2O <=> trans-3-Chloroacrylic acid + 2 H+ (R05237, EC 1.2.1.3). Catalysed by aldehyde dehydrogenase (NAD+): RN605_04600, RN605_11775.
cis-3-Chloroacrylic acid <=> cis-3-Chloroallyl aldehyde. cis-3-Chloroallyl aldehyde + H2O <=> cis-3-Chloroacrylic acid + 2 H+ (R05238, EC 1.2.1.3). Catalysed by aldehyde dehydrogenase (NAD+): RN605_04600, RN605_11775.
Chloroacetic acid <=> Chloroacetaldehyde. Chloroacetaldehyde + NAD+ + H2O <=> Chloroacetic acid + NADH + H+ (R05286, EC 1.2.1.3). Catalysed by aldehyde dehydrogenase (NAD+): RN605_04600, RN605_11775.
L-Allothreonine <=> Glycine. L-Allothreonine <=> Glycine + Acetaldehyde (R06171, EC 4.1.2.48). Catalysed by threonine aldolase: RN605_02935.
Linamarin <=> Acetone cyanohydrin. Linamarin + H2O <=> Acetone cyanohydrin + beta-D-Glucose (R10040, EC 3.2.1.21). Catalysed by beta-glucosidase: bglX.
(S)-2-Aminobutanoate <=> 2-Oxobutanoate. (S)-2-Aminobutanoate + 2-Oxoglutarate <=> 2-Oxobutanoate + L-Glutamate (R10991, EC 2.6.1.42). Catalysed by branched-chain amino acid aminotransferase: RN605_01535, RN605_06815, RN605_07185.
H. pylori KDO2-lipid IVA <=> Stearoyl-KDO2-lipid IVA. Octadecanoyl-[acyl-carrier protein] + H. pylori KDO2-lipid IVA <=> Stearoyl-KDO2-lipid IVA + Acyl-carrier protein (R12193, EC 2.3.1.-). Catalysed by Kdo2-lipid IVA lauroyltransferase/acyltransferase: RN605_13760.
Daidzin <=> Daidzein. Daidzin + H2O <=> Daidzein + beta-D-Glucose (R13051, EC 3.2.1.21). Catalysed by beta-glucosidase: bglX.
Acyl-[acyl-carrier protein] + Malonyl-[acyl-carrier protein] <=> 3-Oxoacyl-[acyl-carrier protein] + CO2 + Acyl-carrier protein (R02768, EC 2.3.1.179). Catalysed by 3-oxoacyl-[acyl-carrier-protein] synthase II: fabF.

[Other genes on the map]
RN605_00050: cytochrome c oxidase cbb3-type subunit III [K00406]
RN605_00045: cytochrome c oxidase cbb3-type subunit IV [K00407]
atpB (RN605_10350): F-type H+-transporting ATPase subunit a [K02108]
atpE (RN605_10355): F-type H+-transporting ATPase subunit c [K02110]
atpA (RN605_10370): (GenBank) F0F1 ATP synthase subunit alpha [K02111; EC 7.1.2.2, 7.2.2.1]
atpD (RN605_10910): (GenBank) F0F1 ATP synthase subunit beta [K02112; EC 7.1.2.2, 7.2.2.1]
atpH (RN605_10365): F-type H+-transporting ATPase subunit delta [K02113]
atpG (RN605_10375): F-type H+-transporting ATPase subunit gamma [K02115]
RN605_08560: cbb3-type cytochrome c oxidase subunit I [K02274; EC 7.1.1.9]
RN605_08565: cytochrome c oxidase subunit II [K02275; EC 7.1.1.9]
RN605_08495: cytochrome c oxidase subunit 3 [K02276; EC 7.1.1.9]
RN605_08500: cytochrome c oxidase subunit 3 [K02276; EC 7.1.1.9]
RN605_07720: penicillin-binding protein [K03587; EC 3.4.16.4]
mtgA (RN605_09100): (GenBank) monofunctional biosynthetic peptidoglycan transglycosylase [K03814; EC 2.4.99.28]
RN605_00595: NAD(P)\/FAD-dependent oxidoreductase [K03885; EC 1.6.5.9]
RN605_03790: NAD(P)\/FAD-dependent oxidoreductase [K03885; EC 1.6.5.9]
RN605_10590: PBP1A family penicillin-binding protein [K05366; EC 2.4.99.28, 3.4.16.4]
pbpC (RN605_08890): (GenBank) penicillin-binding protein 1C [K05367; EC 2.4.99.28]
mrdA (RN605_11900): (GenBank) penicillin-binding protein 2 [K05515; EC 3.4.16.4]
RN605_10545: cytochrome c [K08738]
ccoN (RN605_00040): cytochrome-c oxidase, cbb3-type subunit I [K15862; EC 7.1.1.9]

[Modules complete in this genome]
Lysine biosynthesis, DAP aminotransferase pathway, aspartate => lysine (M00527)
C10-C20 isoprenoid biosynthesis, bacteria (M00364)
De novo purine biosynthesis, PRPP + glutamine => IMP (M00048)
Adenine ribonucleotide biosynthesis, IMP => ADP,ATP (M00049)
Guanine ribonucleotide biosynthesis, IMP => GDP,GTP (M00050)
Pyrimidine ribonucleotide biosynthesis, UMP => UDP/UTP,CDP/CTP (M00052)
Cytochrome c oxidase, cbb3-type (M00156)
Deoxyribonucleotide biosynthesis, ADP/GDP/CDP/UDP => dATP/dGTP/dCTP/dUTP (M00053)
beta-Oxidation, acyl-CoA synthesis (M00086)
CMP-KDO biosynthesis, ribulose-5P => CMP-KDO (M00063)
Histidine degradation, histidine => N-formiminoglutamate => glutamate (M00045)
NADH:quinone oxidoreductase, prokaryotes (M00144)
Citrate cycle, first carbon oxidation, oxaloacetate => 2-oxoglutarate (M00010)
Citrate cycle, second carbon oxidation, 2-oxoglutarate => oxaloacetate (M00011)
Glycolysis, core module involving three-carbon compounds (M00002)
Gluconeogenesis, oxaloacetate => fructose-6P (M00003)
PRPP biosynthesis, ribose-5P => PRPP (M00005)
NAD biosynthesis, aspartate => quinolinate => NAD (M00115)
Pentose phosphate pathway, non-oxidative phase, fructose-6P => ribose-5P (M00007)
Threonine biosynthesis, aspartate => homoserine => threonine (M00018)
Coenzyme A biosynthesis, pantothenate => CoA (M00120)
Heme biosynthesis, plants and bacteria, glutamate => heme (M00121)
Biotin biosynthesis, pimeloyl-ACP/CoA => biotin (M00123)
Cytochrome c oxidase, prokaryotes (M00155)
Glycine cleavage system (M00621)
Galacturonate degradation, bacteria, galacturonate => pyruvate + glyceraldehyde-3P (M00631)
F-type ATPase, prokaryotes and chloroplasts (M00157)
Fatty acid biosynthesis, initiation (M00082)
Fatty acid biosynthesis, elongation (M00083)
CAM (Crassulacean acid metabolism), dark (M00168)
Pyruvate oxidation, pyruvate => acetyl-CoA (M00307)
Phosphatidylethanolamine (PE) biosynthesis, PA => PS => PE (M00093)
dTDP-L-Rha biosynthesis, Glc-1P => dTDP-L-Rha (M00793)
Glycogen biosynthesis, glucose-1P => glycogen/starch (M00854)
Lipoic acid biosynthesis, plants and bacteria, octanoyl-ACP => dihydrolipoyl-E2/H (M00881)
Proline degradation, proline => glutamate (M00970)
Proline metabolism (M00972)
CMP-KDN biosynthesis, Man-6P => CMP-KDN (M00954)
UDP-GalNAcA biosynthesis, UDP-GlcNAc => UDP-GalNAcA (M01036)
UDP-GlcA/GalA biosynthesis, UDP-Glc => UDP-GlcA => UDP-GalA (M00999)
Zeaxanthin biosynthesis, lycopene => beta-carotene => zeaxanthin (M01045)
GDP-Man biosynthesis, Fru-6P => GDP-Man (M01000)
GDP-6-deoxy-Tal biosynthesis, GDP-Man => GDP-6-deoxy-Tal (M01019)
